Clostridium_sp_M62 (aitorres2/Analysis-of-Metabolic-Interactions-in-a-Synthetic-Consortium-Including-Butyrogenic-Gut-Microbes): L-leucine degradation IV (Stickland reaction)
Organism: an organism or community that the file does not name
3 reactions and 1 gene.

- 2-Oxoglutarate + L-Leucine <=> L-Glutamate + 4MOP in the cytosol. L-Leucine:2-oxoglutarate aminotransferase (EC 2.6.1.42), encoded by contig_7_35674_34619.
- 2-Oxoglutarate + L-Valine <=> L-Glutamate + 3-Methyl-2-oxobutanoate in the cytosol. L-Valine:2-oxoglutarate aminotransferase (EC 2.6.1.42), encoded by contig_7_35674_34619.
- 2-Oxoglutarate + L-Isoleucine <=> L-Glutamate + 3MOP in the cytosol. L-Isoleucine:2-oxoglutarate aminotransferase (EC 2.6.1.42), encoded by contig_7_35674_34619.